One subsystem of The Consensus Genome-Scale Metabolic Model of Yeast (hongzhonglu/digital_cell_course), a genome-scale metabolic model of Saccharomyces cerevisiae S288C: 10 reactions and 23 genes.

1. 1,3-beta-glucan synthase, EC 2.4.1.34
   UDP-D-glucose [cytoplasm] => (1->3)-beta-D-glucan [cell envelope] + H+ [cytoplasm] + UDP [cytoplasm]
   Genes: (RHO1 and FKS1) or (RHO1 and GSC2) or (RHO1 and FKS3)
   Evidence: PMID 7649185
   Note: MetaNetX ID curated (PR #220)

2. 1,6-beta-glucan synthase
   UDP-D-glucose [cytoplasm] => (1->6)-beta-D-glucan [cell envelope] + H+ [cytoplasm] + UDP [cytoplasm]
   Genes: SKN1 or KRE6
   Evidence: PMID 8321211

3. alpha,alpha-trehalase, EC 3.2.1.28
   H2O + trehalose => 2 D-glucose  (vacuole)
   Genes: ATH1 or NTH2

4. alpha,alpha-trehalose-phosphate synthase (UDP-forming), EC 2.4.1.15, 3.1.3.12
   D-glucose 6-phosphate + UDP-D-glucose => alpha,alpha-trehalose 6-phosphate + H+ + UDP  (cytoplasm)
   Genes: (TPS1 and TPS2 and TSL1) or (TPS1 and TPS2 and TPS3)
   Evidence: PMID 21623372
   Note: MetaNetX ID curated (PR #220)

5. trehalose-phosphatase, EC 2.4.1.15, 3.1.3.12
   alpha,alpha-trehalose 6-phosphate + H2O => phosphate + trehalose  (cytoplasm)
   Genes: (TPS1 and TPS2 and TSL1) or (TPS1 and TPS2 and TPS3)
   Evidence: PMID 21623372

6. alpha,alpha-trehalase, EC 3.2.1.28
   H2O + trehalose => 2 D-glucose  (cytoplasm)
   Genes: NTH1
   Evidence: PMID 8764988

7. exo-1,3-beta-glucan glucohydrase, EC 3.2.1.58, 3.2.1.6
   (1->3)-beta-D-glucan + H2O => D-glucose  (extracellular)
   Genes: EXG2 or BGL2 or EXG1 or DSE4 or SPR1
   Evidence: PMID 8458852

8. glycogen (starch) synthase, EC 2.4.1.11, 2.4.1.186
   UDP-D-glucose => glycogen + H+ + UDP  (cytoplasm)
   Genes: (GSY1 and GLG2) or (GSY1 and GLG1) or (GLG2 and GSY2) or (GLG1 and GSY2)
   Evidence: PMID 8900126
   Note: MetaNetX ID curated (PR #220) | model.S(610,399) curated (PR #222)

9. glycogen phosphorylase, EC 2.4.1.1
   glycogen + phosphate => D-glucose 1-phosphate  (cytoplasm)
   Genes: GPH1

10. alpha-glucosidase, EC 3.2.1.20
   H2O + 6-O-alpha-D-glucopyranosyl-D-fructofuranose => D-fructose + D-glucose  (cytoplasm)
   Note: added after the Biolog update (PR #149); sabiork:11700;6-O-alpha-D-glucopyranosyl-D-fructofuranose_C Source

Genes: RHO1, FKS1, GSC2, FKS3, SKN1, KRE6, ATH1, NTH2, NTH1, TPS1, TPS2, TSL1, TPS3, EXG2, BGL2, EXG1, DSE4, SPR1, GSY1, GLG2, GLG1, GSY2, GPH1

Subsystem: Starch and sucrose metabolism